# Biosynthesis of nucleotide sugars - Streptococcus mutans UA159-FR
KEGG pathway smua01250
Organism: Streptococcus mutans UA159-FR (Prokaryotes > Bacteria > Bacilli > Streptococcus)
Genes are placed on KEGG's reference pathway by orthology. The organism may not use every step.
Class: Pathway map

UDP-MurNAc biosynthesis, Fru-6P => UDP-MurNAc (module M00995, complete in this genome)
Step 1: D-Fructose 6-phosphate => D-Glucosamine 6-phosphate. L-Glutamine + D-Fructose 6-phosphate <=> L-Glutamate + D-Glucosamine 6-phosphate (R00768, EC 2.6.1.16). Catalysed by glutamine---fructose-6-phosphate transaminase (isomerizing): SMUFR_1039.
Step 2: D-Glucosamine 6-phosphate => alpha-D-Glucosamine 1-phosphate. alpha-D-Glucosamine 1-phosphate <=> D-Glucosamine 6-phosphate (R02060, EC 5.4.2.10). Catalysed by phosphoglucosamine mutase: SMUFR_1239.
Step 3: alpha-D-Glucosamine 1-phosphate => N-Acetyl-alpha-D-glucosamine 1-phosphate. Acetyl-CoA + alpha-D-Glucosamine 1-phosphate <=> CoA + N-Acetyl-alpha-D-glucosamine 1-phosphate (R05332, EC 2.3.1.157). Catalysed by bifunctional UDP-N-acetylglucosamine pyrophosphorylase / glucosamine-1-phosphate N-acetyltransferase: SMUFR_1421.
Step 4: N-Acetyl-alpha-D-glucosamine 1-phosphate => UDP-N-acetyl-alpha-D-glucosamine. UTP + N-Acetyl-alpha-D-glucosamine 1-phosphate <=> Diphosphate + UDP-N-acetyl-alpha-D-glucosamine (R00416, EC 2.7.7.23). Catalysed by bifunctional UDP-N-acetylglucosamine pyrophosphorylase / glucosamine-1-phosphate N-acetyltransferase: SMUFR_1421.
Step 5: UDP-N-acetyl-alpha-D-glucosamine => UDP-N-acetyl-3-(1-carboxyvinyl)-D-glucosamine. Reaction R00660. No gene is listed for this step.
Step 6: UDP-N-acetyl-3-(1-carboxyvinyl)-D-glucosamine => UDP-N-acetylmuramate. UDP-N-acetylmuramate + NAD+ <=> UDP-N-acetyl-3-(1-carboxyvinyl)-D-glucosamine + NADH + H+ (R03191, EC 1.3.1.98). Catalysed by UDP-N-acetylmuramate dehydrogenase: murB (SMUFR_0846). Alternatively: UDP-N-acetylmuramate + NADP+ <=> UDP-N-acetyl-3-(1-carboxyvinyl)-D-glucosamine + NADPH + H+ (R03192, EC 1.3.1.98). Catalysed by UDP-N-acetylmuramate dehydrogenase: murB.

dTDP-L-Rha biosynthesis, Glc-1P => dTDP-L-Rha (module M00793, complete in this genome)
Step 1: D-Glucose 1-phosphate => dTDP-glucose. dTTP + D-Glucose 1-phosphate <=> Diphosphate + dTDP-glucose (R02328, EC 2.7.7.24). Catalysed by glucose-1-phosphate thymidylyltransferase: SMUFR_1267.
Step 2: dTDP-glucose => dTDP-4-oxo-6-deoxy-D-glucose. dTDP-glucose <=> dTDP-4-oxo-6-deoxy-D-glucose + H2O (R06513, EC 4.2.1.46). Catalysed by dTDP-glucose 4,6-dehydratase: SMUFR_1264.
Step 3: dTDP-4-oxo-6-deoxy-D-glucose <=> dTDP-4-dehydro-beta-L-rhamnose (R06514, EC 5.1.3.13). Catalysed by dTDP-4-dehydrorhamnose 3,5-epimerase: SMUFR_1266.
Step 4: dTDP-4-dehydro-beta-L-rhamnose => dTDP-L-rhamnose. dTDP-L-rhamnose + NADP+ <=> dTDP-4-dehydro-beta-L-rhamnose + NADPH + H+ (R02777, EC 1.1.1.133). Catalysed by dTDP-4-dehydrorhamnose reductase: rfbD (SMUFR_0714).

UDP-Glc biosynthesis, Glc => UDP-Glc (module M00549, complete in this genome)
Step 1: alpha-D-Glucose => alpha-D-Glucose 6-phosphate. ATP + alpha-D-Glucose <=> ADP + alpha-D-Glucose 6-phosphate (R01786, EC 2.7.1.2). Catalysed by glucokinase: glk (SMUFR_0469).
Step 2: alpha-D-Glucose 6-phosphate => D-Glucose 1-phosphate. D-Glucose 1-phosphate <=> alpha-D-Glucose 6-phosphate (R00959, EC 5.4.2.2). Catalysed by phosphoglucomutase: pgm (SMUFR_0940).
Step 3: D-Glucose 1-phosphate => UDP-glucose. UTP + D-Glucose 1-phosphate <=> Diphosphate + UDP-glucose (R00289, EC 2.7.7.9). Catalysed by UTP--glucose-1-phosphate uridylyltransferase: ugp2 (SMUFR_0271).

UDP-Gal biosynthesis, Gal => UDP-Gal (module M00554, complete in this genome)
Step 1: alpha-D-Galactose => alpha-D-Galactose 1-phosphate. ATP + alpha-D-Galactose <=> ADP + alpha-D-Galactose 1-phosphate (R01092, EC 2.7.1.6). Catalysed by galactokinase: galK (SMUFR_0773).
Step 2: alpha-D-Galactose 1-phosphate => UDP-alpha-D-galactose. UDP-glucose + alpha-D-Galactose 1-phosphate <=> D-Glucose 1-phosphate + UDP-alpha-D-galactose (R00955, EC 2.7.7.12). Catalysed by UDPglucose--hexose-1-phosphate uridylyltransferase: galT (SMUFR_0774).

Further reactions
* D-Fructose 6-phosphate <=> D-Mannose 6-phosphate. D-Mannose 6-phosphate <=> D-Fructose 6-phosphate (R00772, EC 5.3.1.8). Catalysed by mannose-6-phosphate isomerase: manA (SMUFR_1602).
* UDP-N-acetyl-alpha-D-glucosamine <=> UDP-N-acetyl-D-mannosamine (R00420, EC 5.1.3.14). Catalysed by UDP-N-acetylglucosamine 2-epimerase (non-hydrolysing): SMUFR_1249.
* UDP-glucose <=> UDP-alpha-D-galactose (R00291, EC 5.1.3.2). Catalysed by UDP-glucose 4-epimerase: galE (SMUFR_0775), galE (SMUFR_1793).
* D-Glucose 1-phosphate => ADP-glucose. ATP + D-Glucose 1-phosphate <=> Diphosphate + ADP-glucose (R00948, EC 2.7.7.27). Catalysed by glucose-1-phosphate adenylyltransferase: SMUFR_1335.
* alpha-D-Glucose 6-phosphate <=> D-Fructose 6-phosphate (R13199, EC 5.3.1.9). Catalysed by glucose-6-phosphate isomerase: pgi (SMUFR_0259).
* D-Fructose => D-Fructose 6-phosphate. ATP + D-Fructose <=> ADP + D-Fructose 6-phosphate (R00760, EC 2.7.1.4). Catalysed by fructokinase: scrK (SMUFR_1603).

Modules complete in this genome
* UDP-Glc biosynthesis, Glc => UDP-Glc (M00549)
* UDP-Gal biosynthesis, Gal => UDP-Gal (M00554)
* dTDP-L-Rha biosynthesis, Glc-1P => dTDP-L-Rha (M00793)
* UDP-GlcNAc biosynthesis, prokaryotes, Fru-6P => UDP-GlcNAc (M00909)
* UDP-MurNAc biosynthesis, Fru-6P => UDP-MurNAc (M00995)
